# Cardiolipin Biosynthesis CL(8:0/19:0/i-20:0/i-22:0) (SMP0709837)

Organism: Rattus norvegicus
Category: Metabolite Pathway / Metabolic
Propagated by homology from SMP0245308

## Summary
Cardiolipin (CL) is an important component of the inner mitochondrial membrane where it constitutes about 20% of the total lipid composition. It is essential for the optimal function of numerous enzymes that are involved in mitochondrial energy metabolism (Wikipedia). Cardiolipin biosynthesis occurs mainly in the mitochondria, but there also exists an alternative synthesis route for CDP-diacylglycerol that takes place in the endoplasmic reticulum. This second route may supplement this pathway. All membrane-localized enzymes are coloured dark green in the image. First, dihydroxyacetone phosphate (or glycerone phosphate) from glycolysis is used by the cytosolic enzyme glycerol-3-phosphate dehydrogenase [NAD(+)] to synthesize sn-glycerol 3-phosphate. Second, the mitochondrial outer membrane enzyme glycerol-3-phosphate acyltransferase esterifies an acyl-group to the sn-1 position of sn-glycerol 3-phosphate to form 1-acyl-sn-glycerol 3-phosphate (lysophosphatidic acid or LPA). Third, the enzyme 1-acyl-sn-glycerol-3-phosphate acyltransferase converts LPA into phosphatidic acid (PA or 1,2-diacyl-sn-glycerol 3-phosphate) by esterifying an acyl-group to the sn-2 position of the glycerol backbone. PA is then transferred to the inner mitochondrial membrane to continue cardiolipin synthesis. Fourth, magnesium-dependent phosphatidate cytidylyltransferase catalyzes the conversion of PA into CDP-diacylglycerol. Fifth, CDP-diacylglycerol--glycerol-3-phosphate 3-phosphatidyltransferase synthesizes phosphatidylglycerophosphate (PGP). Sixth, phosphatidylglycerophosphatase and protein-tyrosine phosphatase dephosphorylates PGP to form phosphatidylglycerol (PG). Last, cardiolipin synthase catalyzes the synthesis of cardiolipin by transferring a phosphatidyl group from a second CDP-diacylglycerol to PG. It requires a divalent metal cation cofactor.

## References
PMID 15057822, PMID 22673903, PMID 15489334, PMID 15632090